Fatty acid degradation in Olsenella uli (strain ATCC 49627 / DSM 7084 / CIP 109912 / JCM 12494 / VPI D76D-27C)
Subsystem of Path2Models BMID000000140596, a genome-scale metabolic model of Olsenella uli (strain ATCC 49627 / DSM 7084 / CIP 109912 / JCM 12494 / VPI D76D-27C). It holds 6 reactions and 6 genes.
The model assigns no subsystems; reactions are grouped by the KEGG pathway of their KEGG reaction, so a group may be only a fragment of its pathway. Arrows are two-way because the pipeline did not curate directions.

- CoA + 3-oxohexanoyl-CoA ⇌ acetyl-CoA(4-) + butanoyl-CoA in the intracellular. butanoyl-CoA:acetyl-CoA C-butanoyltransferase (EC 2.3.1.155, 2.3.1.16, 2.3.1.9), encoded by OLSU_RS02585 [Olsu_0523].
- CoA + acetoacetyl-CoA(4-) ⇌ 2 acetyl-CoA(4-) in the intracellular. Acetyl-CoA:acetyl-CoA C-acetyltransferase (EC 2.3.1.16, 2.3.1.9), encoded by OLSU_RS02585 [Olsu_0523].
- H(+) + NADH(2-) + aldehyde ⇌ NAD(+) + a primary alcohol in the intracellular. primary_alcohol:NAD+ oxidoreductase (EC 1.1.1.1, 1.1.1.71), encoded by adhE [Olsu_0802] or MetaCyc_GHMD_681_MONOMER or MetaCyc_GHMD_1309_MONOMER.
- H(+) + NADH(2-) + acetoacetyl-CoA(4-) ⇌ (S)-3-hydroxybutanoyl-CoA(4-) + NAD(+) in the intracellular. (S)-3-Hydroxybutanoyl-CoA:NAD+ oxidoreductase (EC 1.1.1.157, 1.1.1.211, 1.1.1.35), encoded by OLSU_RS01420 [Olsu_0283].
- H2O + crotonoyl-CoA(4-) ⇌ (S)-3-hydroxybutanoyl-CoA(4-) in the intracellular. (S)-3-Hydroxybutanoyl-CoA hydro-lyase (EC 4.2.1.-, 4.2.1.116, 4.2.1.17, 4.2.1.55), encoded by MetaCyc_GHMD_187_MONOMER.
- H2O + trans-dec-2-enoyl-CoA ⇌ (S)-3-hydroxydecanoyl-CoA in the intracellular. (S)-Hydroxydecanoyl-CoA hydro-lyase (EC 4.2.1.17, 4.2.1.74), encoded by MetaCyc_GHMD_187_MONOMER.

Genes: OLSU_RS02585, adhE, MetaCyc_GHMD_681_MONOMER, MetaCyc_GHMD_1309_MONOMER, OLSU_RS01420, MetaCyc_GHMD_187_MONOMER